JX_bin_5_pep (JianfengLiu1/Biohydrogen_GEMs_iMeta): One carbon pool by folate
Organism: an organism or community that the file does not name
3 reactions and 2 genes.
The model file names no subsystems; reactions are grouped by the subsystem or pathway that their identifiers have in BiGG, VMH, KEGG or MetaCyc, so a group may be only a fragment of its pathway.

1. Dihydrofolate reductase (NAD+) (DHFR2i), EC 1.5.1.3
   7,8-Dihydrofolate + H+ + NADH → NAD+ + 5,6,7,8-Tetrahydrofolate  (cytosol)

2. FGFT_1
   N1-(5-Phospho-D-ribosyl)glycinamide + H2O + 5,10-Methenyltetrahydrofolate → N2-Formyl-N1-(5-phospho-D-ribosyl)glycinamide + 2 H+ + 5,6,7,8-Tetrahydrofolate  (cytosol)
   Genes: JX_bin_5_GM001666

3. MRF
   Reduced ferredoxin + 3 H+ + 5,10-Methylenetetrahydrofolate → 5-Methyltetrahydrofolate + Oxidized ferredoxin  (cytosol)
   Genes: JX_bin_5_GM001264

Genes: JX_bin_5_GM001666, JX_bin_5_GM001264